Purine catabolism in Bifidobacterium adolescentis DSM 20087
Subsystem of AGORA2 Bifidobacterium adolescentis DSM 20087, a genome-scale metabolic model of Bifidobacterium adolescentis DSM 20087, version 2.01. It holds 4 reactions and 7 genes.

reaction | equation | compartment | EC | gene rule | PMID
5AIZCDC: 5aizc decarboxylase | 5-amino-1-(5-phospho-D-ribosyl)imidazole-4-carboxylate + proton => 5-amino-1-(5-phospho-D-ribosyl)imidazole + Carbon dioxide | cytosol | 4.1.1.21 | (T509_RS00650 and T509_RS00645) or T509_RS00645 or T509_RS00650 | -
ADNUC: adenosine hydrolase | Adenosine + Water => Adenine + D-ribose | cytosol | 3.2.2.8 | T509_RS06755 or T509_RS03630 | -
ALLTN: allantoinase | Allantoin + Water => allantoate + proton | cytosol | 3.5.2.5 | T509_RS07225 | -
XPPT: xanthine phosphoribosyltransferase | 5-Phospho-alpha-D-ribose 1-diphosphate + Xanthine => Diphosphate + Xanthosine 5-phosphate | cytosol | 2.4.2.22, 2.4.2.8 | T509_RS01220 or T509_RS06205 | -